Lipopolysaccharide Biosynthesis / Recycling in Escherichia coli (genome 562.50519)
Subsystem of BiGGr 562_50519, a genome-scale metabolic model of Escherichia coli (genome 562.50519). It holds 22 reactions and 25 genes.
The model file names no subsystems; reactions are grouped by the subsystem or pathway that their identifiers have in BiGG, VMH, KEGG or MetaCyc, so a group may be only a fragment of its pathway.

reaction | equation | compartment | EC | gene rule | PMID
TDSK: Tetraacyldisaccharide 4'kinase | ATP(4-) + 2,3,2',3'-tetrakis(3-hydroxytetradecanoyl)-alpha-D-glucosaminyl-1,6-beta-D-glucosamine 1-phosphate(2-) → ADP(3-) + hydron + lipid IVA(4-) | cytosol | 2.7.1.130 | EOBHILMK_04507 | -
GMHEPAT: D-glycero-D-manno-hepose 1-phosphate adenyltransferase | ATP(4-) + D-glycero-beta-D-manno-heptose 1-phosphate(2-) + hydron → ADP-D-glycero-beta-D-manno-heptose(2-) + diphosphate(3-) | cytosol | 2.7.7.70 | KHEOGINC_01930 | -
AGMHE: ADP-D-glycero-D-manno-heptose epimerase | ADP-D-glycero-beta-D-manno-heptose(2-) → ADP-L-glycero-beta-D-manno-heptose(2-) | cytosol | 5.1.3.20 | KHEOGINC_01368 | -
HEPT1: heptosyltransferase I (LPS core synthesis) | ADP-L-glycero-beta-D-manno-heptose(2-) + (Kdo)2-lipid A(6-) (E. coli) → ADP(3-) + hydron + heptosyl-(KDO)2-lipid A(6-) | cytosol | 2.4 | KHEOGINC_01366 | -
MOAT: 3-deoxy-D-manno-octulosonic acid transferase | CMP-3-deoxy-beta-D-manno-octulosonate(2-) + lipid IVA(4-) → cytidine 5'-monophosphate(2-) + hydron + (KDO)-lipid IVA(5-) | cytosol | 2.4.99.12 | KHEOGINC_01354 | -
MOAT2: 3-deoxy-D-manno-octulosonic acid transferase | CMP-3-deoxy-beta-D-manno-octulosonate(2-) + (KDO)-lipid IVA(5-) → cytidine 5'-monophosphate(2-) + hydron + (KDO)2-lipid IVA(6-) | cytosol | 2.4.99.13 | KHEOGINC_01354 | -
S7PI: sedoheptulose 7-phosphate isomerase | sedoheptulose 7-phosphate(2-) → D-glycero-D-manno-heptose 7-phosphate(2-) | cytosol | 5.3.1.28 | KHEOGINC_00149 | -
GMHEPK: D-glycero-D-manno-heptose 7-phosphate kinase | ATP(4-) + D-glycero-D-manno-heptose 7-phosphate(2-) → ADP(3-) + D-glycero-beta-D-manno-heptose 1,7-bisphosphate(4-) + hydron | cytosol | - | KHEOGINC_01930 | -
GMHEPPA: D-glycero-D-manno-heptose 1,7-bisphosphate phosphatase | D-glycero-beta-D-manno-heptose 1,7-bisphosphate(4-) + water → D-glycero-beta-D-manno-heptose 1-phosphate(2-) + hydrogenphosphate | cytosol | - | KHEOGINC_00169 | -
KDOPS: 3-deoxy -D-manno-octulosonic -acid 8-phosphate synthase | aldehydo-D-arabinose 5-phosphate(2-) + water + phosphonatoenolpyruvate → 3-deoxy-alpha-D-manno-2-octulosonate-8-phosphate(3-) + hydrogenphosphate | cytosol | 2.5.1.55 | EOBHILMK_04158 | -
KDOPP: 3-deoxy-manno-octulosonate-8-phosphatase | water + 3-deoxy-alpha-D-manno-2-octulosonate-8-phosphate(3-) → 3-deoxy-alpha-D-manno-oct-2-ulosonate + hydrogenphosphate | cytosol | 3.1.3.45 | EOBHILMK_01947 | -
KDOCT2: 3-deoxy-manno-octulosonate cytidylyltransferase | CTP(4-) + 3-deoxy-alpha-D-manno-oct-2-ulosonate → CMP-3-deoxy-beta-D-manno-octulosonate(2-) + diphosphate(3-) | cytosol | 2.7.7.38 | EOBHILMK_02207 and EOBHILMK_04504 and EOBHILMK_01524 | -
UHGADA: UDP-3-O-acetylglucosamine deacetylase | water + UDP-3-O-[(3R)-3-hydroxytetradecanoyl]-N-acetylglucosamine(2-) → acetate + UDP-3-O-[(3R)-3-hydroxytetradecanoyl]-alpha-D-glucosamine(1-) | cytosol | 3.5.1.108 | KHEOGINC_00281 | -
LIPAabcpp: lipid A transport via ABC system (periplasm) | ATP(4-) [cytosol] + water [cytosol] + (Kdo)2-lipid A(6-) (E. coli) [cytosol] → ADP(3-) [cytosol] + hydron [cytosol] + (Kdo)2-lipid A(6-) (E. coli) [periplasm] + hydrogenphosphate [cytosol] | several | - | KHEOGINC_04502 | -
LIPAabctex: lipid A transport via ABC system (periplasm to extracellular) | ATP(4-) [cytosol] + water [cytosol] + (Kdo)2-lipid A(6-) (E. coli) [periplasm] → ADP(3-) [cytosol] + hydron [cytosol] + (Kdo)2-lipid A(6-) (E. coli) [extracellular space] + hydrogenphosphate [cytosol] | several | - | KHEOGINC_00519 and KHEOGINC_00520 and KHEOGINC_01793 and KHEOGINC_01791 and KHEOGINC_01792 and KHEOGINC_00324 and KHEOGINC_04823 | -
ECAtpp: enterobacterial common antigen transferase (flippase, cytoplasm to periplasm) | alpha-D-FucNAc4-(1->4)-beta-D-ManNAcA-(1->4)-D-GlcNAc-undecaprenyl diphosphate(3-) [cytosol] → alpha-D-FucNAc4-(1->4)-beta-D-ManNAcA-(1->4)-D-GlcNAc-undecaprenyl diphosphate(3-) [periplasm] | several | - | KHEOGINC_01142 | -
UDPGDC: UDP-glucuronate C-4'' decarboxylase | NAD(1-) + UDP-alpha-D-glucuronate(3-) → carbon dioxide + NADH(2-) + UDP-beta-L-threo-pentopyranos-4-ulose(2-) | cytosol | 1.1.1.305 | KHEOGINC_02840 | -
UDPKAAT: UDP-4''-ketopentose:UDP-4-amino-4-deoxy-L-arabinose aminotransferase | L-glutamate(1-) + UDP-beta-L-threo-pentopyranos-4-ulose(2-) ⇌ 2-oxoglutarate(2-) + UDP-4-amino-4-deoxy-beta-L-arabinopyranose(1-) | cytosol | 2.6.1.87 | EOBHILMK_02961 | -
ULA4NFT: UDP-L-Ara4N formyltransferase | (6R)-10-formyltetrahydrofolate(2-) + UDP-4-amino-4-deoxy-beta-L-arabinopyranose(1-) → hydron + (6S)-5,6,7,8-tetrahydrofolate(2-) + UDP-4-deoxy-4-formamido-beta-L-arabinopyranose(2-) | cytosol | 2.1.2.13 | KHEOGINC_02840 | -
UDCPPtppi: undecaprenyl phosphate transport (cytoplasm to periplasm) | ditrans,polycis-undecaprenyl phosphate(2-) [periplasm] → ditrans,polycis-undecaprenyl phosphate(2-) [cytosol] | several | - | - | -
K2L4Aabctex: KDO(2)-lipid IV A transport via ABC system (periplasm to extracellular) | ATP(4-) [cytosol] + water [cytosol] + (KDO)2-lipid IVA(6-) [periplasm] → ADP(3-) [cytosol] + hydron [cytosol] + (KDO)2-lipid IVA(6-) [extracellular space] + hydrogenphosphate [cytosol] | several | - | KHEOGINC_00519 and KHEOGINC_00520 and KHEOGINC_01793 and KHEOGINC_01791 and KHEOGINC_01792 and KHEOGINC_00324 and KHEOGINC_04823 | -
3HBZCT: 3-hydroxybenzoyl-CoA thioesterase | 3-hydroxybenzoyl-CoA(4-) + water → 3-hydroxybenzoic acid + coenzyme A(4-) | cytosol | - | KHEOGINC_04866 | -

Genes: KHEOGINC_01354, EOBHILMK_04507, EOBHILMK_02207, EOBHILMK_04504, EOBHILMK_01524, KHEOGINC_00169, KHEOGINC_00149, KHEOGINC_01368, KHEOGINC_01930, EOBHILMK_04158, EOBHILMK_01947, KHEOGINC_00281, KHEOGINC_04502, KHEOGINC_01142, KHEOGINC_02840, EOBHILMK_02961, KHEOGINC_01366, KHEOGINC_00519, KHEOGINC_00520, KHEOGINC_01793, KHEOGINC_01791, KHEOGINC_01792, KHEOGINC_00324, KHEOGINC_04823, KHEOGINC_04866